# Cardiolipin Biosynthesis CL(i-14:0/i-15:0/20:0/a-25:0) (PW598850)

Organism: Bos taurus
Category: Metabolic
Propagated by homology from PW449753

## Summary
Cardiolipin (CL) is an important component of the inner mitochondrial membrane where it constitutes about 20% of the total lipid composition. It is essential for the optimal function of numerous enzymes that are involved in mitochondrial energy metabolism (Wikipedia). Cardiolipin biosynthesis occurs mainly in the mitochondria, but there also exists an alternative synthesis route for CDP-diacylglycerol that takes place in the endoplasmic reticulum. This second route may supplement this pathway. All membrane-localized enzymes are coloured dark green in the image. First, dihydroxyacetone phosphate (or glycerone phosphate) from glycolysis is used by the cytosolic enzyme glycerol-3-phosphate dehydrogenase [NAD(+)] to synthesize sn-glycerol 3-phosphate. Second, the mitochondrial outer membrane enzyme glycerol-3-phosphate acyltransferase esterifies an acyl-group to the sn-1 position of sn-glycerol 3-phosphate to form 1-acyl-sn-glycerol 3-phosphate (lysophosphatidic acid or LPA). Third, the enzyme 1-acyl-sn-glycerol-3-phosphate acyltransferase converts LPA into phosphatidic acid (PA or 1,2-diacyl-sn-glycerol 3-phosphate) by esterifying an acyl-group to the sn-2 position of the glycerol backbone. PA is then transferred to the inner mitochondrial membrane to continue cardiolipin synthesis. Fourth, magnesium-dependent phosphatidate cytidylyltransferase catalyzes the conversion of PA into CDP-diacylglycerol. Fifth, CDP-diacylglycerol--glycerol-3-phosphate 3-phosphatidyltransferase synthesizes phosphatidylglycerophosphate (PGP). Sixth, phosphatidylglycerophosphatase and protein-tyrosine phosphatase dephosphorylates PGP to form phosphatidylglycerol (PG). Last, cardiolipin synthase catalyzes the synthesis of cardiolipin by transferring a phosphatidyl group from a second CDP-diacylglycerol to PG. It requires a divalent metal cation cofactor.

## Reactions among these elements
1. Dihydroxyacetone phosphate + NADH => Glycerol 3-phosphate + NAD; enzyme: Glycerol-3-phosphate dehydrogenase [NAD(+)], cytoplasmic (GPD1)
2. Isotetradecanoyl-CoA + Glycerol 3-phosphate => Coenzyme A + LysoPA(i-14:0/0:0); enzyme: Glycerol-3-phosphate acyltransferase
3. LysoPA(i-14:0/0:0) + Isopentadecanoyl-CoA => PA(i-14:0/i-15:0) + Coenzyme A; enzyme: 1-Acyl-sn-glycerol-3-phosphate acyltransferase epsilon
4. Cytidine triphosphate + PA(i-14:0/i-15:0) => Pyrophosphate + CDP-DG(i-14:0/i-15:0); enzyme: Phosphatidate cytidylyltransferase 2
5. CDP-DG(i-14:0/i-15:0) + Glycerol 3-phosphate => PGP(i-14:0/i-15:0) + Cytidine monophosphate; enzyme: CDP-diacylglycerol--glycerol-3-phosphate 3-phosphatidyltransferase, mitochondrial

## Proteins
Glycerol-3-phosphate dehydrogenase [NAD(+)], cytoplasmic (GPD1, Q5EA88); Glycerol-3-phosphate dehydrogenase [NAD(+)], cytoplasmic (GPD1, Q2HJE6); Phosphatidate cytidylyltransferase 2 (CDS2, A0JNC1); CDP-diacylglycerol--glycerol-3-phosphate 3-phosphatidyltransferase, mitochondrial (PGS1, Q2KJ28); Glycerol-3-phosphate acyltransferase; 1-Acyl-sn-glycerol-3-phosphate acyltransferase epsilon; Phosphatidylglycerophosphatase and protein-tyrosine phosphatase 1; Cardiolipin synthase

## Genes in the diagram
GPAM, AGPAT4, PTPMT1, CRLS1

## Metabolites
CDP-DG(i-14:0/i-15:0); Coenzyme A; Cytidine monophosphate; Cytidine triphosphate; Dihydroxyacetone phosphate; Glycerol 3-phosphate; Hydrogen Ion; Isopentadecanoyl-CoA; Isotetradecanoyl-CoA; LysoPA(i-14:0/0:0); NAD; NADH; PA(i-14:0/i-15:0); PG(16:0/16:0); PGP(i-14:0/i-15:0); Phosphate; Pyrophosphate; Water